Cardiolipin Biosynthesis CL(16:1(9Z)/18:3(9Z,12Z,15Z)/20:3(5Z,8Z,11Z)/20:3(5Z,8Z,11Z)) (SMP0084304, PW085322)

Organism: Caenorhabditis elegans
Category: Metabolite Pathway / Metabolic

Description:
Cardiolipin (CL) is an important component of the inner mitochondrial membrane where it constitutes about 20% of the total lipid composition. It is essential for the optimal function of numerous enzymes that are involved in mitochondrial energy metabolism (Wikipedia). Cardiolipin biosynthesis occurs mainly in the mitochondria, but there also exists an alternative synthesis route for CDP-diacylglycerol that takes place in the endoplasmic reticulum. This second route may supplement this pathway. All membrane-localized enzymes are coloured dark green in the image. First, dihydroxyacetone phosphate (or glycerone phosphate) from glycolysis is used by the cytosolic enzyme glycerol-3-phosphate dehydrogenase [NAD(+)] to synthesize sn-glycerol 3-phosphate. Second, the mitochondrial outer membrane enzyme glycerol-3-phosphate acyltransferase esterifies an acyl-group to the sn-1 position of sn-glycerol 3-phosphate to form 1-acyl-sn-glycerol 3-phosphate (lysophosphatidic acid or LPA). Third, the enzyme 1-acyl-sn-glycerol-3-phosphate acyltransferase converts LPA into phosphatidic acid (PA or 1,2-diacyl-sn-glycerol 3-phosphate) by esterifying an acyl-group to the sn-2 position of the glycerol backbone. PA is then transferred to the inner mitochondrial membrane to continue cardiolipin synthesis. Fourth, magnesium-dependent phosphatidate cytidylyltransferase catalyzes the conversion of PA into CDP-diacylglycerol. Fifth, CDP-diacylglycerol--glycerol-3-phosphate 3-phosphatidyltransferase synthesizes phosphatidylglycerophosphate (PGP). Sixth, phosphatidylglycerophosphatase and protein-tyrosine phosphatase dephosphorylates PGP to form phosphatidylglycerol (PG). Last, cardiolipin synthase catalyzes the synthesis of cardiolipin by transferring a phosphatidyl group from a second CDP-diacylglycerol to PG.

Proteins:
Probable glycerol-3-phosphate dehydrogenase 2 (gpdh-2, P34517); Probable cardiolipin synthase (CMP-forming) (crls-1, O01916); Uncharacterized protein (F13D11.3, Q19388); CDP-diacylglycerol--glycerol-3-phosphate 3-phosphatidyltransferase (pgs-1, Q9BL79); Phosphatidate cytidylyltransferase (cdgs-1, P53439); Putative 1-acyl-sn-glycerol-3-phosphate acyltransferase acl-1 (acl-1, Q93841); Probable glycerol-3-phosphate acyltransferase, mitochondrial (acl-6, Q22949)

Metabolites:
CDP-DG(16:1(9Z)/18:3(9Z,12Z,15Z)); CDP-DG(20:3(5Z,8Z,11Z)/20:3(5Z,8Z,11Z)); CL(16:1(9Z)/18:3(9Z,12Z,15Z)/20:3(5Z,8Z,11Z)/20:3(5Z,8Z,11Z)); Coenzyme A; Cytidine monophosphate; Cytidine triphosphate; Dihydroxyacetone phosphate; Glycerol 3-phosphate; Hydrogen Ion; LPA(16:1(9Z)/0:0); NAD; NADH; PA(16:1(9Z)/18:3(9Z,12Z,15Z)); PG(16:1(9Z)/18:3(9Z,12Z,15Z)); PGP(16:1(9Z)/18:3(9Z,12Z,15Z)); Palmitoleyl-CoA; Phosphate; Pyrophosphate; Water; alpha-Linolenoyl-CoA

Steps:
1. NADH + Dihydroxyacetone phosphate + Hydrogen Ion => NAD + Glycerol 3-phosphate; catalyst: Glycerol-3-phosphate dehydrogenase [NAD(+)], cytoplasmic (gpdh-2)
2. Palmitoleyl-CoA + Glycerol 3-phosphate => Coenzyme A + LPA(16:1(9Z)/0:0); catalyst: Probable glycerol-3-phosphate acyltransferase, mitochondrial (acl-6)
3. LPA(16:1(9Z)/0:0) + alpha-Linolenoyl-CoA => Coenzyme A + PA(16:1(9Z)/18:3(9Z,12Z,15Z)); catalyst: Putative 1-acyl-sn-glycerol-3-phosphate acyltransferase acl-1 (acl-1)
4. Transport: PA(16:1(9Z)/18:3(9Z,12Z,15Z)) [Mitochondrial Outer Membrane] => PA(16:1(9Z)/18:3(9Z,12Z,15Z)) [Mitochondrial Inner Membrane]
5. PA(16:1(9Z)/18:3(9Z,12Z,15Z)) + Cytidine triphosphate => CDP-DG(16:1(9Z)/18:3(9Z,12Z,15Z)) + Pyrophosphate; catalyst: Phosphatidate cytidylyltransferase (cdgs-1); EC 2.7.7.41
6. CDP-DG(16:1(9Z)/18:3(9Z,12Z,15Z)) + Glycerol 3-phosphate => Cytidine monophosphate + PGP(16:1(9Z)/18:3(9Z,12Z,15Z)); catalyst: CDP-diacylglycerol--glycerol-3-phosphate 3-phosphatidyltransferase (pgs-1); EC 2.7.8.5
7. Water + PGP(16:1(9Z)/18:3(9Z,12Z,15Z)) => PG(16:1(9Z)/18:3(9Z,12Z,15Z)) + Phosphate; catalyst: Uncharacterized protein (F13D11.3)
8. PG(16:1(9Z)/18:3(9Z,12Z,15Z)) + CDP-DG(20:3(5Z,8Z,11Z)/20:3(5Z,8Z,11Z)) => Cytidine monophosphate + CL(16:1(9Z)/18:3(9Z,12Z,15Z)/20:3(5Z,8Z,11Z)/20:3(5Z,8Z,11Z)); catalyst: Probable cardiolipin synthase (CMP-forming) (crls-1)

Linked pathways:
Glycolysis via Dihydroxyacetone phosphate

References:
PMID 22409430, PMID 28978773, PMID 26121959, PMID 7906398, PMID 9851916, PMID 24449268